One subsystem of EMBL GEMs Ochrobactrum anthropi ATCC 49188, a genome-scale metabolic model of Ochrobactrum anthropi ATCC 49188: 4 reactions and 3 genes.
The model file names no subsystems; reactions are grouped by the subsystem or pathway that their identifiers have in BiGG, VMH, KEGG or MetaCyc, so a group may be only a fragment of its pathway.

reaction | equation | compartment | EC | gene rule | PMID
Betaine-aldehyde dehydrogenase | Betaine aldehyde + H2O + NAD+ → Glycine betaine + 2 H+ + NADH | cytosol | 1.2.1.8 | WP_011983073.1 or WP_012092478.1 | -
Betaine-homocysteine S-methyltransferase | Glycine betaine + L-Homocysteine → L-Methionine + N,N-Dimethylglycine | cytosol | 2.1.1.5 | - | -
DMGDH | FAD + H2O + N,N-Dimethylglycine ⇌ FADH2 + Formaldehyde + Sarcosine | cytosol | - | - | -
Glycine-cleavage complex | Glycine + H+ + Lipoylprotein → CO2 + S Aminomethyldihydrolipoylprotein | cytosol | 1.4.4.2 | WP_012093216.1 | -

Subsystem: Glycine, serine and threonine metabolism